The Consensus Genome-Scale Metabolic Model of Yeast (SystemsBioinformatics/pub-data): Glycerophospholipid metabolism (part 3 of 5)
Organism: Saccharomyces cerevisiae S288C
572 reactions and 41 genes.

228. MLCL (1-18:1, 2-16:1, 4-18:1):PC (1-16:1, 2-18:1) acyltransferase, mitochondrial membrane (r_2777), EC 2.3.1.23
   monolysocardiolipin (1-18:1, 2-16:1, 4-18:1) + phosphatidylcholine (1-16:1, 2-18:1) <-> 1-acylglycerophosphocholine (16:1) + cardiolipin (1-18:1, 2-16:1, 3-18:1, 4-18:1)  (mitochondrial membrane)
   Genes: TAZ1 [YPR140W]

229. MLCL (1-16:0, 2-18:1, 4-16:1):PC (1-16:1, 2-16:1) acyltransferase, mitochondrial membrane (r_2781), EC 2.3.1.23
   monolysocardiolipin (1-16:0, 2-18:1, 4-16:1) + phosphatidylcholine (1-16:1, 2-16:1) <-> cardiolipin (1-16:0, 2-18:1, 3-16:1, 4-16:1) + 1-acylglycerophosphocholine (16:1)  (mitochondrial membrane)
   Genes: TAZ1 [YPR140W]

230. MLCL (1-16:0, 2-18:1, 4-16:1):PC (1-16:1, 2-18:1) acyltransferase, mitochondrial membrane (r_2785), EC 2.3.1.23
   monolysocardiolipin (1-16:0, 2-18:1, 4-16:1) + phosphatidylcholine (1-16:1, 2-18:1) <-> cardiolipin (1-16:0, 2-18:1, 3-18:1, 4-16:1) + 1-acylglycerophosphocholine (16:1)  (mitochondrial membrane)
   Genes: TAZ1 [YPR140W]

231. MLCL (1-16:0, 2-18:1, 4-18:1):PC (1-16:1, 2-16:1) acyltransferase, mitochondrial membrane (r_2789), EC 2.3.1.23
   monolysocardiolipin (1-16:0, 2-18:1, 4-18:1) + phosphatidylcholine (1-16:1, 2-16:1) <-> cardiolipin (1-16:0, 2-18:1, 3-16:1, 4-18:1) + 1-acylglycerophosphocholine (16:1)  (mitochondrial membrane)
   Genes: TAZ1 [YPR140W]

232. MLCL (1-16:0, 2-18:1, 4-18:1):PC (1-16:1, 2-18:1) acyltransferase, mitochondrial membrane (r_2793), EC 2.3.1.23
   monolysocardiolipin (1-16:0, 2-18:1, 4-18:1) + phosphatidylcholine (1-16:1, 2-18:1) <-> 1-acylglycerophosphocholine (16:1) + cardiolipin (1-16:0, 2-18:1, 3-18:1, 4-18:1)  (mitochondrial membrane)
   Genes: TAZ1 [YPR140W]

233. MLCL (1-16:1, 2-18:1, 4-16:1):PC (1-16:1, 2-16:1) acyltransferase, mitochondrial membrane (r_2797), EC 2.3.1.23
   monolysocardiolipin (1-16:1, 2-18:1, 4-16:1) + phosphatidylcholine (1-16:1, 2-16:1) <-> cardiolipin (1-16:1, 2-18:1, 3-16:1, 4-16:1) + 1-acylglycerophosphocholine (16:1)  (mitochondrial membrane)
   Genes: TAZ1 [YPR140W]

234. MLCL (1-16:1, 2-18:1, 4-16:1):PC (1-16:1, 2-18:1) acyltransferase, mitochondrial membrane (r_2801), EC 2.3.1.23
   monolysocardiolipin (1-16:1, 2-18:1, 4-16:1) + phosphatidylcholine (1-16:1, 2-18:1) <-> cardiolipin (1-16:1, 2-18:1, 3-18:1, 4-16:1) + 1-acylglycerophosphocholine (16:1)  (mitochondrial membrane)
   Genes: TAZ1 [YPR140W]

235. MLCL (1-16:1, 2-18:1, 4-18:1):PC (1-16:1, 2-16:1) acyltransferase, mitochondrial membrane (r_2805), EC 2.3.1.23
   monolysocardiolipin (1-16:1, 2-18:1, 4-18:1) + phosphatidylcholine (1-16:1, 2-16:1) <-> cardiolipin (1-16:1, 2-18:1, 3-16:1, 4-18:1) + 1-acylglycerophosphocholine (16:1)  (mitochondrial membrane)
   Genes: TAZ1 [YPR140W]

236. MLCL (2-18:1, 3-16:1, 4-18:1):PC (1-18:0, 2-16:1) acyltransferase, mitochondrial membrane (r_2710), EC 2.3.1.23
   monolysocardiolipin (2-18:1, 3-16:1, 4-18:1) + phosphatidylcholine (1-18:0, 2-16:1) <-> cardiolipin (1-16:1, 2-18:1, 3-16:1, 4-18:1) + 1-acylglycerophosphocholine (18:0)  (mitochondrial membrane)
   Genes: TAZ1 [YPR140W]

237. MLCL (2-16:1, 3-16:0, 4-16:1):PC (1-18:0, 2-16:1) acyltransferase, mitochondrial membrane (r_2622), EC 2.3.1.23
   monolysocardiolipin (2-16:1, 3-16:0, 4-16:1) + phosphatidylcholine (1-18:0, 2-16:1) <-> cardiolipin (1-16:1, 2-16:1, 3-16:0, 4-16:1) + 1-acylglycerophosphocholine (18:0)  (mitochondrial membrane)
   Genes: TAZ1 [YPR140W]

238. MLCL (2-16:1, 3-16:0, 4-16:1):PC (1-18:0, 2-18:1) acyltransferase, mitochondrial membrane (r_2626), EC 2.3.1.23
   monolysocardiolipin (2-16:1, 3-16:0, 4-16:1) + phosphatidylcholine (1-18:0, 2-18:1) <-> cardiolipin (1-18:1, 2-16:1, 3-16:0, 4-16:1) + 1-acylglycerophosphocholine (18:0)  (mitochondrial membrane)
   Genes: TAZ1 [YPR140W]

239. MLCL (2-16:1, 3-16:1, 4-16:1):PC (1-18:0, 2-16:1) acyltransferase, mitochondrial membrane (r_2630), EC 2.3.1.23
   monolysocardiolipin (2-16:1, 3-16:1, 4-16:1) + phosphatidylcholine (1-18:0, 2-16:1) <-> cardiolipin (1-16:1, 2-16:1, 3-16:1, 4-16:1) + 1-acylglycerophosphocholine (18:0)  (mitochondrial membrane)
   Genes: TAZ1 [YPR140W]

240. MLCL (2-16:1, 3-16:1, 4-16:1):PC (1-18:0, 2-18:1) acyltransferase, mitochondrial membrane (r_2634), EC 2.3.1.23
   monolysocardiolipin (2-16:1, 3-16:1, 4-16:1) + phosphatidylcholine (1-18:0, 2-18:1) <-> cardiolipin (1-18:1, 2-16:1, 3-16:1, 4-16:1) + 1-acylglycerophosphocholine (18:0)  (mitochondrial membrane)
   Genes: TAZ1 [YPR140W]

241. MLCL (2-16:1, 3-18:0, 4-16:1):PC (1-18:0, 2-16:1) acyltransferase, mitochondrial membrane (r_2638), EC 2.3.1.23
   monolysocardiolipin (2-16:1, 3-18:0, 4-16:1) + phosphatidylcholine (1-18:0, 2-16:1) <-> cardiolipin (1-16:1, 2-16:1, 3-18:0, 4-16:1) + 1-acylglycerophosphocholine (18:0)  (mitochondrial membrane)
   Genes: TAZ1 [YPR140W]

242. MLCL (2-16:1, 3-18:0, 4-16:1):PC (1-18:0, 2-18:1) acyltransferase, mitochondrial membrane (r_2642), EC 2.3.1.23
   monolysocardiolipin (2-16:1, 3-18:0, 4-16:1) + phosphatidylcholine (1-18:0, 2-18:1) <-> cardiolipin (1-18:1, 2-16:1, 3-18:0, 4-16:1) + 1-acylglycerophosphocholine (18:0)  (mitochondrial membrane)
   Genes: TAZ1 [YPR140W]

243. MLCL (2-16:1, 3-18:1, 4-16:1):PC (1-18:0, 2-16:1) acyltransferase, mitochondrial membrane (r_2646), EC 2.3.1.23
   monolysocardiolipin (2-16:1, 3-18:1, 4-16:1) + phosphatidylcholine (1-18:0, 2-16:1) <-> cardiolipin (1-16:1, 2-16:1, 3-18:1, 4-16:1) + 1-acylglycerophosphocholine (18:0)  (mitochondrial membrane)
   Genes: TAZ1 [YPR140W]

244. MLCL (2-16:1, 3-18:1, 4-16:1):PC (1-18:0, 2-18:1) acyltransferase, mitochondrial membrane (r_2650), EC 2.3.1.23
   monolysocardiolipin (2-16:1, 3-18:1, 4-16:1) + phosphatidylcholine (1-18:0, 2-18:1) <-> cardiolipin (1-18:1, 2-16:1, 3-18:1, 4-16:1) + 1-acylglycerophosphocholine (18:0)  (mitochondrial membrane)
   Genes: TAZ1 [YPR140W]

245. MLCL (2-16:1, 3-16:0, 4-18:1):PC (1-18:0, 2-16:1) acyltransferase, mitochondrial membrane (r_2654), EC 2.3.1.23
   monolysocardiolipin (2-16:1, 3-16:0, 4-18:1) + phosphatidylcholine (1-18:0, 2-16:1) <-> cardiolipin (1-16:1, 2-16:1, 3-16:0, 4-18:1) + 1-acylglycerophosphocholine (18:0)  (mitochondrial membrane)
   Genes: TAZ1 [YPR140W]

246. MLCL (2-16:1, 3-16:0, 4-18:1):PC (1-18:0, 2-18:1) acyltransferase, mitochondrial membrane (r_2658), EC 2.3.1.23
   monolysocardiolipin (2-16:1, 3-16:0, 4-18:1) + phosphatidylcholine (1-18:0, 2-18:1) <-> cardiolipin (1-18:1, 2-16:1, 3-16:0, 4-18:1) + 1-acylglycerophosphocholine (18:0)  (mitochondrial membrane)
   Genes: TAZ1 [YPR140W]

247. MLCL (2-16:1, 3-16:1, 4-18:1):PC (1-18:0, 2-16:1) acyltransferase, mitochondrial membrane (r_2662), EC 2.3.1.23
   monolysocardiolipin (2-16:1, 3-16:1, 4-18:1) + phosphatidylcholine (1-18:0, 2-16:1) <-> cardiolipin (1-16:1, 2-16:1, 3-16:1, 4-18:1) + 1-acylglycerophosphocholine (18:0)  (mitochondrial membrane)
   Genes: TAZ1 [YPR140W]

248. MLCL (2-16:1, 3-16:1, 4-18:1):PC (1-18:0, 2-18:1) acyltransferase, mitochondrial membrane (r_2666), EC 2.3.1.23
   monolysocardiolipin (2-16:1, 3-16:1, 4-18:1) + phosphatidylcholine (1-18:0, 2-18:1) <-> cardiolipin (1-18:1, 2-16:1, 3-16:1, 4-18:1) + 1-acylglycerophosphocholine (18:0)  (mitochondrial membrane)
   Genes: TAZ1 [YPR140W]

249. MLCL (2-18:1, 3-16:0, 4-16:1):PC (1-18:0, 2-16:1) acyltransferase, mitochondrial membrane (r_2670), EC 2.3.1.23
   monolysocardiolipin (2-18:1, 3-16:0, 4-16:1) + phosphatidylcholine (1-18:0, 2-16:1) <-> cardiolipin (1-16:1, 2-18:1, 3-16:0, 4-16:1) + 1-acylglycerophosphocholine (18:0)  (mitochondrial membrane)
   Genes: TAZ1 [YPR140W]

250. MLCL (2-18:1, 3-16:0, 4-16:1):PC (1-18:0, 2-18:1) acyltransferase, mitochondrial membrane (r_2674), EC 2.3.1.23
   monolysocardiolipin (2-18:1, 3-16:0, 4-16:1) + phosphatidylcholine (1-18:0, 2-18:1) <-> 1-acylglycerophosphocholine (18:0) + cardiolipin (1-18:1, 2-18:1, 3-16:0, 4-16:1)  (mitochondrial membrane)
   Genes: TAZ1 [YPR140W]

251. MLCL (2-18:1, 3-16:1, 4-16:1):PC (1-18:0, 2-16:1) acyltransferase, mitochondrial membrane (r_2678), EC 2.3.1.23
   monolysocardiolipin (2-18:1, 3-16:1, 4-16:1) + phosphatidylcholine (1-18:0, 2-16:1) <-> cardiolipin (1-16:1, 2-18:1, 3-16:1, 4-16:1) + 1-acylglycerophosphocholine (18:0)  (mitochondrial membrane)
   Genes: TAZ1 [YPR140W]

252. MLCL (2-18:1, 3-16:1, 4-16:1):PC (1-18:0, 2-18:1) acyltransferase, mitochondrial membrane (r_2682), EC 2.3.1.23
   monolysocardiolipin (2-18:1, 3-16:1, 4-16:1) + phosphatidylcholine (1-18:0, 2-18:1) <-> 1-acylglycerophosphocholine (18:0) + cardiolipin (1-18:1, 2-18:1, 3-16:1, 4-16:1)  (mitochondrial membrane)
   Genes: TAZ1 [YPR140W]

253. MLCL (2-18:1, 3-18:0, 4-16:1):PC (1-18:0, 2-16:1) acyltransferase, mitochondrial membrane (r_2686), EC 2.3.1.23
   monolysocardiolipin (2-18:1, 3-18:0, 4-16:1) + phosphatidylcholine (1-18:0, 2-16:1) <-> cardiolipin (1-16:1, 2-18:1, 3-18:0, 4-16:1) + 1-acylglycerophosphocholine (18:0)  (mitochondrial membrane)
   Genes: TAZ1 [YPR140W]

254. MLCL (2-18:1, 3-18:0, 4-16:1):PC (1-18:0, 2-18:1) acyltransferase, mitochondrial membrane (r_2690), EC 2.3.1.23
   monolysocardiolipin (2-18:1, 3-18:0, 4-16:1) + phosphatidylcholine (1-18:0, 2-18:1) <-> 1-acylglycerophosphocholine (18:0) + cardiolipin (1-18:1, 2-18:1, 3-18:0, 4-16:1)  (mitochondrial membrane)
   Genes: TAZ1 [YPR140W]

255. MLCL (2-18:1, 3-18:1, 4-16:1):PC (1-18:0, 2-16:1) acyltransferase, mitochondrial membrane (r_2694), EC 2.3.1.23
   monolysocardiolipin (2-18:1, 3-18:1, 4-16:1) + phosphatidylcholine (1-18:0, 2-16:1) <-> cardiolipin (1-16:1, 2-18:1, 3-18:1, 4-16:1) + 1-acylglycerophosphocholine (18:0)  (mitochondrial membrane)
   Genes: TAZ1 [YPR140W]

256. MLCL (2-18:1, 3-18:1, 4-16:1):PC (1-18:0, 2-18:1) acyltransferase, mitochondrial membrane (r_2698), EC 2.3.1.23
   monolysocardiolipin (2-18:1, 3-18:1, 4-16:1) + phosphatidylcholine (1-18:0, 2-18:1) <-> 1-acylglycerophosphocholine (18:0) + cardiolipin (1-18:1, 2-18:1, 3-18:1, 4-16:1)  (mitochondrial membrane)
   Genes: TAZ1 [YPR140W]

257. MLCL (2-18:1, 3-16:0, 4-18:1):PC (1-18:0, 2-16:1) acyltransferase, mitochondrial membrane (r_2702), EC 2.3.1.23
   monolysocardiolipin (2-18:1, 3-16:0, 4-18:1) + phosphatidylcholine (1-18:0, 2-16:1) <-> cardiolipin (1-16:1, 2-18:1, 3-16:0, 4-18:1) + 1-acylglycerophosphocholine (18:0)  (mitochondrial membrane)
   Genes: TAZ1 [YPR140W]

258. MLCL (2-18:1, 3-16:0, 4-18:1):PC (1-18:0, 2-18:1) acyltransferase, mitochondrial membrane (r_2706), EC 2.3.1.23
   monolysocardiolipin (2-18:1, 3-16:0, 4-18:1) + phosphatidylcholine (1-18:0, 2-18:1) <-> 1-acylglycerophosphocholine (18:0) + cardiolipin (1-18:1, 2-18:1, 3-16:0, 4-18:1)  (mitochondrial membrane)
   Genes: TAZ1 [YPR140W]

259. MLCL (2-18:1, 3-16:1, 4-18:1):PC (1-18:0, 2-18:1) acyltransferase, mitochondrial membrane (r_2714), EC 2.3.1.23
   monolysocardiolipin (2-18:1, 3-16:1, 4-18:1) + phosphatidylcholine (1-18:0, 2-18:1) <-> 1-acylglycerophosphocholine (18:0) + cardiolipin (1-18:1, 2-18:1, 3-16:1, 4-18:1)  (mitochondrial membrane)
   Genes: TAZ1 [YPR140W]

260. MLCL (1-16:0, 2-16:1, 4-16:1):PC (1-18:0, 2-16:1) acyltransferase, mitochondrial membrane (r_2718), EC 2.3.1.23
   monolysocardiolipin (1-16:0, 2-16:1, 4-16:1) + phosphatidylcholine (1-18:0, 2-16:1) <-> cardiolipin (1-16:0, 2-16:1, 3-16:1, 4-16:1) + 1-acylglycerophosphocholine (18:0)  (mitochondrial membrane)
   Genes: TAZ1 [YPR140W]

261. MLCL (1-16:0, 2-16:1, 4-16:1):PC (1-18:0, 2-18:1) acyltransferase, mitochondrial membrane (r_2722), EC 2.3.1.23
   monolysocardiolipin (1-16:0, 2-16:1, 4-16:1) + phosphatidylcholine (1-18:0, 2-18:1) <-> cardiolipin (1-16:0, 2-16:1, 3-18:1, 4-16:1) + 1-acylglycerophosphocholine (18:0)  (mitochondrial membrane)
   Genes: TAZ1 [YPR140W]

262. MLCL (1-16:0, 2-16:1, 4-18:1):PC (1-18:0, 2-16:1) acyltransferase, mitochondrial membrane (r_2726), EC 2.3.1.23
   monolysocardiolipin (1-16:0, 2-16:1, 4-18:1) + phosphatidylcholine (1-18:0, 2-16:1) <-> cardiolipin (1-16:0, 2-16:1, 3-16:1, 4-18:1) + 1-acylglycerophosphocholine (18:0)  (mitochondrial membrane)
   Genes: TAZ1 [YPR140W]

263. MLCL (1-16:0, 2-16:1, 4-18:1):PC (1-18:0, 2-18:1) acyltransferase, mitochondrial membrane (r_2730), EC 2.3.1.23
   monolysocardiolipin (1-16:0, 2-16:1, 4-18:1) + phosphatidylcholine (1-18:0, 2-18:1) <-> 1-acylglycerophosphocholine (18:0) + cardiolipin (1-16:0, 2-16:1, 3-18:1, 4-18:1)  (mitochondrial membrane)
   Genes: TAZ1 [YPR140W]

264. MLCL (1-16:1, 2-16:1, 4-16:1):PC (1-18:0, 2-16:1) acyltransferase, mitochondrial membrane (r_2734), EC 2.3.1.23
   monolysocardiolipin (1-16:1, 2-16:1, 4-16:1) + phosphatidylcholine (1-18:0, 2-16:1) <-> cardiolipin (1-16:1, 2-16:1, 3-16:1, 4-16:1) + 1-acylglycerophosphocholine (18:0)  (mitochondrial membrane)
   Genes: TAZ1 [YPR140W]

265. MLCL (1-16:1, 2-16:1, 4-16:1):PC (1-18:0, 2-18:1) acyltransferase, mitochondrial membrane (r_2738), EC 2.3.1.23
   monolysocardiolipin (1-16:1, 2-16:1, 4-16:1) + phosphatidylcholine (1-18:0, 2-18:1) <-> cardiolipin (1-16:1, 2-16:1, 3-18:1, 4-16:1) + 1-acylglycerophosphocholine (18:0)  (mitochondrial membrane)
   Genes: TAZ1 [YPR140W]

266. MLCL (1-16:1, 2-16:1, 4-18:1):PC (1-18:0, 2-16:1) acyltransferase, mitochondrial membrane (r_2742), EC 2.3.1.23
   monolysocardiolipin (1-16:1, 2-16:1, 4-18:1) + phosphatidylcholine (1-18:0, 2-16:1) <-> cardiolipin (1-16:1, 2-16:1, 3-16:1, 4-18:1) + 1-acylglycerophosphocholine (18:0)  (mitochondrial membrane)
   Genes: TAZ1 [YPR140W]

267. MLCL (1-16:1, 2-16:1, 4-18:1):PC (1-18:0, 2-18:1) acyltransferase, mitochondrial membrane (r_2746), EC 2.3.1.23
   monolysocardiolipin (1-16:1, 2-16:1, 4-18:1) + phosphatidylcholine (1-18:0, 2-18:1) <-> 1-acylglycerophosphocholine (18:0) + cardiolipin (1-16:1, 2-16:1, 3-18:1, 4-18:1)  (mitochondrial membrane)
   Genes: TAZ1 [YPR140W]

268. MLCL (1-18:0, 2-16:1, 4-16:1):PC (1-18:0, 2-16:1) acyltransferase, mitochondrial membrane (r_2750), EC 2.3.1.23
   monolysocardiolipin (1-18:0, 2-16:1, 4-16:1) + phosphatidylcholine (1-18:0, 2-16:1) <-> cardiolipin (1-18:0, 2-16:1, 3-16:1, 4-16:1) + 1-acylglycerophosphocholine (18:0)  (mitochondrial membrane)
   Genes: TAZ1 [YPR140W]

269. MLCL (1-18:0, 2-16:1, 4-16:1):PC (1-18:0, 2-18:1) acyltransferase, mitochondrial membrane (r_2754), EC 2.3.1.23
   monolysocardiolipin (1-18:0, 2-16:1, 4-16:1) + phosphatidylcholine (1-18:0, 2-18:1) <-> cardiolipin (1-18:0, 2-16:1, 3-18:1, 4-16:1) + 1-acylglycerophosphocholine (18:0)  (mitochondrial membrane)
   Genes: TAZ1 [YPR140W]

270. MLCL (1-18:0, 2-16:1, 4-18:1):PC (1-18:0, 2-16:1) acyltransferase, mitochondrial membrane (r_2758), EC 2.3.1.23
   monolysocardiolipin (1-18:0, 2-16:1, 4-18:1) + phosphatidylcholine (1-18:0, 2-16:1) <-> cardiolipin (1-18:0, 2-16:1, 3-16:1, 4-18:1) + 1-acylglycerophosphocholine (18:0)  (mitochondrial membrane)
   Genes: TAZ1 [YPR140W]

271. MLCL (1-18:0, 2-16:1, 4-18:1):PC (1-18:0, 2-18:1) acyltransferase, mitochondrial membrane (r_2762), EC 2.3.1.23
   monolysocardiolipin (1-18:0, 2-16:1, 4-18:1) + phosphatidylcholine (1-18:0, 2-18:1) <-> 1-acylglycerophosphocholine (18:0) + cardiolipin (1-18:0, 2-16:1, 3-18:1, 4-18:1)  (mitochondrial membrane)
   Genes: TAZ1 [YPR140W]

272. MLCL (1-18:1, 2-16:1, 4-16:1):PC (1-18:0, 2-16:1) acyltransferase, mitochondrial membrane (r_2766), EC 2.3.1.23
   monolysocardiolipin (1-18:1, 2-16:1, 4-16:1) + phosphatidylcholine (1-18:0, 2-16:1) <-> cardiolipin (1-18:1, 2-16:1, 3-16:1, 4-16:1) + 1-acylglycerophosphocholine (18:0)  (mitochondrial membrane)
   Genes: TAZ1 [YPR140W]

273. MLCL (1-18:1, 2-16:1, 4-16:1):PC (1-18:0, 2-18:1) acyltransferase, mitochondrial membrane (r_2770), EC 2.3.1.23
   monolysocardiolipin (1-18:1, 2-16:1, 4-16:1) + phosphatidylcholine (1-18:0, 2-18:1) <-> cardiolipin (1-18:1, 2-16:1, 3-18:1, 4-16:1) + 1-acylglycerophosphocholine (18:0)  (mitochondrial membrane)
   Genes: TAZ1 [YPR140W]

274. MLCL (1-18:1, 2-16:1, 4-18:1):PC (1-18:0, 2-16:1) acyltransferase, mitochondrial membrane (r_2774), EC 2.3.1.23
   monolysocardiolipin (1-18:1, 2-16:1, 4-18:1) + phosphatidylcholine (1-18:0, 2-16:1) <-> cardiolipin (1-18:1, 2-16:1, 3-16:1, 4-18:1) + 1-acylglycerophosphocholine (18:0)  (mitochondrial membrane)
   Genes: TAZ1 [YPR140W]

275. MLCL (1-18:1, 2-16:1, 4-18:1):PC (1-18:0, 2-18:1) acyltransferase, mitochondrial membrane (r_2778), EC 2.3.1.23
   monolysocardiolipin (1-18:1, 2-16:1, 4-18:1) + phosphatidylcholine (1-18:0, 2-18:1) <-> 1-acylglycerophosphocholine (18:0) + cardiolipin (1-18:1, 2-16:1, 3-18:1, 4-18:1)  (mitochondrial membrane)
   Genes: TAZ1 [YPR140W]

276. MLCL (1-16:0, 2-18:1, 4-16:1):PC (1-18:0, 2-16:1) acyltransferase, mitochondrial membrane (r_2782), EC 2.3.1.23
   monolysocardiolipin (1-16:0, 2-18:1, 4-16:1) + phosphatidylcholine (1-18:0, 2-16:1) <-> cardiolipin (1-16:0, 2-18:1, 3-16:1, 4-16:1) + 1-acylglycerophosphocholine (18:0)  (mitochondrial membrane)
   Genes: TAZ1 [YPR140W]

277. MLCL (1-16:0, 2-18:1, 4-16:1):PC (1-18:0, 2-18:1) acyltransferase, mitochondrial membrane (r_2786), EC 2.3.1.23
   monolysocardiolipin (1-16:0, 2-18:1, 4-16:1) + phosphatidylcholine (1-18:0, 2-18:1) <-> cardiolipin (1-16:0, 2-18:1, 3-18:1, 4-16:1) + 1-acylglycerophosphocholine (18:0)  (mitochondrial membrane)
   Genes: TAZ1 [YPR140W]

278. MLCL (1-16:0, 2-18:1, 4-18:1):PC (1-18:0, 2-16:1) acyltransferase, mitochondrial membrane (r_2790), EC 2.3.1.23
   monolysocardiolipin (1-16:0, 2-18:1, 4-18:1) + phosphatidylcholine (1-18:0, 2-16:1) <-> cardiolipin (1-16:0, 2-18:1, 3-16:1, 4-18:1) + 1-acylglycerophosphocholine (18:0)  (mitochondrial membrane)
   Genes: TAZ1 [YPR140W]

279. MLCL (1-16:0, 2-18:1, 4-18:1):PC (1-18:0, 2-18:1) acyltransferase, mitochondrial membrane (r_2794), EC 2.3.1.23
   monolysocardiolipin (1-16:0, 2-18:1, 4-18:1) + phosphatidylcholine (1-18:0, 2-18:1) <-> 1-acylglycerophosphocholine (18:0) + cardiolipin (1-16:0, 2-18:1, 3-18:1, 4-18:1)  (mitochondrial membrane)
   Genes: TAZ1 [YPR140W]

280. MLCL (1-16:1, 2-18:1, 4-16:1):PC (1-18:0, 2-16:1) acyltransferase, mitochondrial membrane (r_2798), EC 2.3.1.23
   monolysocardiolipin (1-16:1, 2-18:1, 4-16:1) + phosphatidylcholine (1-18:0, 2-16:1) <-> cardiolipin (1-16:1, 2-18:1, 3-16:1, 4-16:1) + 1-acylglycerophosphocholine (18:0)  (mitochondrial membrane)
   Genes: TAZ1 [YPR140W]

281. MLCL (1-16:1, 2-18:1, 4-16:1):PC (1-18:0, 2-18:1) acyltransferase, mitochondrial membrane (r_2802), EC 2.3.1.23
   monolysocardiolipin (1-16:1, 2-18:1, 4-16:1) + phosphatidylcholine (1-18:0, 2-18:1) <-> cardiolipin (1-16:1, 2-18:1, 3-18:1, 4-16:1) + 1-acylglycerophosphocholine (18:0)  (mitochondrial membrane)
   Genes: TAZ1 [YPR140W]

282. MLCL (1-16:1, 2-18:1, 4-18:1):PC (1-18:0, 2-16:1) acyltransferase, mitochondrial membrane (r_2806), EC 2.3.1.23
   monolysocardiolipin (1-16:1, 2-18:1, 4-18:1) + phosphatidylcholine (1-18:0, 2-16:1) <-> cardiolipin (1-16:1, 2-18:1, 3-16:1, 4-18:1) + 1-acylglycerophosphocholine (18:0)  (mitochondrial membrane)
   Genes: TAZ1 [YPR140W]

283. MLCL (1-16:1, 2-18:1, 4-18:1):PC (1-18:0, 2-18:1) acyltransferase, mitochondrial membrane (r_2810), EC 2.3.1.23
   monolysocardiolipin (1-16:1, 2-18:1, 4-18:1) + phosphatidylcholine (1-18:0, 2-18:1) <-> 1-acylglycerophosphocholine (18:0) + cardiolipin (1-16:1, 2-18:1, 3-18:1, 4-18:1)  (mitochondrial membrane)
   Genes: TAZ1 [YPR140W]

284. MLCL (1-16:1, 2-18:1, 4-18:1):PC (1-18:1, 2-18:1) acyltransferase, mitochondrial membrane (r_2811), EC 2.3.1.23
   monolysocardiolipin (1-16:1, 2-18:1, 4-18:1) + phosphatidylcholine (1-18:1, 2-18:1) <-> 1-acylglycerophosphocholine (18:1) + cardiolipin (1-16:1, 2-18:1, 3-18:1, 4-18:1)  (mitochondrial membrane)
   Genes: TAZ1 [YPR140W]

285. MLCL (2-16:1, 3-16:0, 4-16:1):PC (1-18:1, 2-16:1) acyltransferase, mitochondrial membrane (r_2623), EC 2.3.1.23
   monolysocardiolipin (2-16:1, 3-16:0, 4-16:1) + phosphatidylcholine (1-18:1, 2-16:1) <-> cardiolipin (1-16:1, 2-16:1, 3-16:0, 4-16:1) + 1-acylglycerophosphocholine (18:1)  (mitochondrial membrane)
   Genes: TAZ1 [YPR140W]

286. MLCL (2-16:1, 3-16:0, 4-16:1):PC (1-18:1, 2-18:1) acyltransferase, mitochondrial membrane (r_2627), EC 2.3.1.23
   monolysocardiolipin (2-16:1, 3-16:0, 4-16:1) + phosphatidylcholine (1-18:1, 2-18:1) <-> cardiolipin (1-18:1, 2-16:1, 3-16:0, 4-16:1) + 1-acylglycerophosphocholine (18:1)  (mitochondrial membrane)
   Genes: TAZ1 [YPR140W]

287. MLCL (2-16:1, 3-16:1, 4-16:1):PC (1-18:1, 2-16:1) acyltransferase, mitochondrial membrane (r_2631), EC 2.3.1.23
   monolysocardiolipin (2-16:1, 3-16:1, 4-16:1) + phosphatidylcholine (1-18:1, 2-16:1) <-> cardiolipin (1-16:1, 2-16:1, 3-16:1, 4-16:1) + 1-acylglycerophosphocholine (18:1)  (mitochondrial membrane)
   Genes: TAZ1 [YPR140W]

288. MLCL (2-16:1, 3-16:1, 4-16:1):PC (1-18:1, 2-18:1) acyltransferase, mitochondrial membrane (r_2635), EC 2.3.1.23
   monolysocardiolipin (2-16:1, 3-16:1, 4-16:1) + phosphatidylcholine (1-18:1, 2-18:1) <-> cardiolipin (1-18:1, 2-16:1, 3-16:1, 4-16:1) + 1-acylglycerophosphocholine (18:1)  (mitochondrial membrane)
   Genes: TAZ1 [YPR140W]

289. MLCL (2-16:1, 3-18:0, 4-16:1):PC (1-18:1, 2-16:1) acyltransferase, mitochondrial membrane (r_2639), EC 2.3.1.23
   monolysocardiolipin (2-16:1, 3-18:0, 4-16:1) + phosphatidylcholine (1-18:1, 2-16:1) <-> cardiolipin (1-16:1, 2-16:1, 3-18:0, 4-16:1) + 1-acylglycerophosphocholine (18:1)  (mitochondrial membrane)
   Genes: TAZ1 [YPR140W]

290. MLCL (2-16:1, 3-18:0, 4-16:1):PC (1-18:1, 2-18:1) acyltransferase, mitochondrial membrane (r_2643), EC 2.3.1.23
   monolysocardiolipin (2-16:1, 3-18:0, 4-16:1) + phosphatidylcholine (1-18:1, 2-18:1) <-> cardiolipin (1-18:1, 2-16:1, 3-18:0, 4-16:1) + 1-acylglycerophosphocholine (18:1)  (mitochondrial membrane)
   Genes: TAZ1 [YPR140W]

291. MLCL (2-16:1, 3-18:1, 4-16:1):PC (1-18:1, 2-16:1) acyltransferase, mitochondrial membrane (r_2647), EC 2.3.1.23
   monolysocardiolipin (2-16:1, 3-18:1, 4-16:1) + phosphatidylcholine (1-18:1, 2-16:1) <-> cardiolipin (1-16:1, 2-16:1, 3-18:1, 4-16:1) + 1-acylglycerophosphocholine (18:1)  (mitochondrial membrane)
   Genes: TAZ1 [YPR140W]

292. MLCL (2-16:1, 3-18:1, 4-16:1):PC (1-18:1, 2-18:1) acyltransferase, mitochondrial membrane (r_2651), EC 2.3.1.23
   monolysocardiolipin (2-16:1, 3-18:1, 4-16:1) + phosphatidylcholine (1-18:1, 2-18:1) <-> cardiolipin (1-18:1, 2-16:1, 3-18:1, 4-16:1) + 1-acylglycerophosphocholine (18:1)  (mitochondrial membrane)
   Genes: TAZ1 [YPR140W]

293. MLCL (2-16:1, 3-16:0, 4-18:1):PC (1-18:1, 2-16:1) acyltransferase, mitochondrial membrane (r_2655), EC 2.3.1.23
   monolysocardiolipin (2-16:1, 3-16:0, 4-18:1) + phosphatidylcholine (1-18:1, 2-16:1) <-> cardiolipin (1-16:1, 2-16:1, 3-16:0, 4-18:1) + 1-acylglycerophosphocholine (18:1)  (mitochondrial membrane)
   Genes: TAZ1 [YPR140W]

294. MLCL (2-16:1, 3-16:0, 4-18:1):PC (1-18:1, 2-18:1) acyltransferase, mitochondrial membrane (r_2659), EC 2.3.1.23
   monolysocardiolipin (2-16:1, 3-16:0, 4-18:1) + phosphatidylcholine (1-18:1, 2-18:1) <-> cardiolipin (1-18:1, 2-16:1, 3-16:0, 4-18:1) + 1-acylglycerophosphocholine (18:1)  (mitochondrial membrane)
   Genes: TAZ1 [YPR140W]

295. MLCL (2-16:1, 3-16:1, 4-18:1):PC (1-18:1, 2-16:1) acyltransferase, mitochondrial membrane (r_2663), EC 2.3.1.23
   monolysocardiolipin (2-16:1, 3-16:1, 4-18:1) + phosphatidylcholine (1-18:1, 2-16:1) <-> cardiolipin (1-16:1, 2-16:1, 3-16:1, 4-18:1) + 1-acylglycerophosphocholine (18:1)  (mitochondrial membrane)
   Genes: TAZ1 [YPR140W]

296. MLCL (2-16:1, 3-16:1, 4-18:1):PC (1-18:1, 2-18:1) acyltransferase, mitochondrial membrane (r_2667), EC 2.3.1.23
   monolysocardiolipin (2-16:1, 3-16:1, 4-18:1) + phosphatidylcholine (1-18:1, 2-18:1) <-> cardiolipin (1-18:1, 2-16:1, 3-16:1, 4-18:1) + 1-acylglycerophosphocholine (18:1)  (mitochondrial membrane)
   Genes: TAZ1 [YPR140W]

297. MLCL (2-18:1, 3-16:0, 4-16:1):PC (1-18:1, 2-16:1) acyltransferase, mitochondrial membrane (r_2671), EC 2.3.1.23
   monolysocardiolipin (2-18:1, 3-16:0, 4-16:1) + phosphatidylcholine (1-18:1, 2-16:1) <-> cardiolipin (1-16:1, 2-18:1, 3-16:0, 4-16:1) + 1-acylglycerophosphocholine (18:1)  (mitochondrial membrane)
   Genes: TAZ1 [YPR140W]

298. MLCL (2-18:1, 3-16:0, 4-16:1):PC (1-18:1, 2-18:1) acyltransferase, mitochondrial membrane (r_2675), EC 2.3.1.23
   monolysocardiolipin (2-18:1, 3-16:0, 4-16:1) + phosphatidylcholine (1-18:1, 2-18:1) <-> 1-acylglycerophosphocholine (18:1) + cardiolipin (1-18:1, 2-18:1, 3-16:0, 4-16:1)  (mitochondrial membrane)
   Genes: TAZ1 [YPR140W]

299. MLCL (2-18:1, 3-16:1, 4-16:1):PC (1-18:1, 2-16:1) acyltransferase, mitochondrial membrane (r_2679), EC 2.3.1.23
   monolysocardiolipin (2-18:1, 3-16:1, 4-16:1) + phosphatidylcholine (1-18:1, 2-16:1) <-> cardiolipin (1-16:1, 2-18:1, 3-16:1, 4-16:1) + 1-acylglycerophosphocholine (18:1)  (mitochondrial membrane)
   Genes: TAZ1 [YPR140W]

300. MLCL (2-18:1, 3-16:1, 4-16:1):PC (1-18:1, 2-18:1) acyltransferase, mitochondrial membrane (r_2683), EC 2.3.1.23
   monolysocardiolipin (2-18:1, 3-16:1, 4-16:1) + phosphatidylcholine (1-18:1, 2-18:1) <-> 1-acylglycerophosphocholine (18:1) + cardiolipin (1-18:1, 2-18:1, 3-16:1, 4-16:1)  (mitochondrial membrane)
   Genes: TAZ1 [YPR140W]

301. MLCL (2-18:1, 3-18:0, 4-16:1):PC (1-18:1, 2-16:1) acyltransferase, mitochondrial membrane (r_2687), EC 2.3.1.23
   monolysocardiolipin (2-18:1, 3-18:0, 4-16:1) + phosphatidylcholine (1-18:1, 2-16:1) <-> cardiolipin (1-16:1, 2-18:1, 3-18:0, 4-16:1) + 1-acylglycerophosphocholine (18:1)  (mitochondrial membrane)
   Genes: TAZ1 [YPR140W]

302. MLCL (2-18:1, 3-18:0, 4-16:1):PC (1-18:1, 2-18:1) acyltransferase, mitochondrial membrane (r_2691), EC 2.3.1.23
   monolysocardiolipin (2-18:1, 3-18:0, 4-16:1) + phosphatidylcholine (1-18:1, 2-18:1) <-> 1-acylglycerophosphocholine (18:1) + cardiolipin (1-18:1, 2-18:1, 3-18:0, 4-16:1)  (mitochondrial membrane)
   Genes: TAZ1 [YPR140W]

303. MLCL (2-18:1, 3-18:1, 4-16:1):PC (1-18:1, 2-16:1) acyltransferase, mitochondrial membrane (r_2695), EC 2.3.1.23
   monolysocardiolipin (2-18:1, 3-18:1, 4-16:1) + phosphatidylcholine (1-18:1, 2-16:1) <-> cardiolipin (1-16:1, 2-18:1, 3-18:1, 4-16:1) + 1-acylglycerophosphocholine (18:1)  (mitochondrial membrane)
   Genes: TAZ1 [YPR140W]

304. MLCL (2-18:1, 3-18:1, 4-16:1):PC (1-18:1, 2-18:1) acyltransferase, mitochondrial membrane (r_2699), EC 2.3.1.23
   monolysocardiolipin (2-18:1, 3-18:1, 4-16:1) + phosphatidylcholine (1-18:1, 2-18:1) <-> 1-acylglycerophosphocholine (18:1) + cardiolipin (1-18:1, 2-18:1, 3-18:1, 4-16:1)  (mitochondrial membrane)
   Genes: TAZ1 [YPR140W]

305. MLCL (2-18:1, 3-16:0, 4-18:1):PC (1-18:1, 2-16:1) acyltransferase, mitochondrial membrane (r_2703), EC 2.3.1.23
   monolysocardiolipin (2-18:1, 3-16:0, 4-18:1) + phosphatidylcholine (1-18:1, 2-16:1) <-> cardiolipin (1-16:1, 2-18:1, 3-16:0, 4-18:1) + 1-acylglycerophosphocholine (18:1)  (mitochondrial membrane)
   Genes: TAZ1 [YPR140W]

306. MLCL (2-18:1, 3-16:0, 4-18:1):PC (1-18:1, 2-18:1) acyltransferase, mitochondrial membrane (r_2707), EC 2.3.1.23
   monolysocardiolipin (2-18:1, 3-16:0, 4-18:1) + phosphatidylcholine (1-18:1, 2-18:1) <-> 1-acylglycerophosphocholine (18:1) + cardiolipin (1-18:1, 2-18:1, 3-16:0, 4-18:1)  (mitochondrial membrane)
   Genes: TAZ1 [YPR140W]

307. MLCL (2-18:1, 3-16:1, 4-18:1):PC (1-18:1, 2-16:1) acyltransferase, mitochondrial membrane (r_2711), EC 2.3.1.23
   monolysocardiolipin (2-18:1, 3-16:1, 4-18:1) + phosphatidylcholine (1-18:1, 2-16:1) <-> cardiolipin (1-16:1, 2-18:1, 3-16:1, 4-18:1) + 1-acylglycerophosphocholine (18:1)  (mitochondrial membrane)
   Genes: TAZ1 [YPR140W]

308. MLCL (2-18:1, 3-16:1, 4-18:1):PC (1-18:1, 2-18:1) acyltransferase, mitochondrial membrane (r_2715), EC 2.3.1.23
   monolysocardiolipin (2-18:1, 3-16:1, 4-18:1) + phosphatidylcholine (1-18:1, 2-18:1) <-> 1-acylglycerophosphocholine (18:1) + cardiolipin (1-18:1, 2-18:1, 3-16:1, 4-18:1)  (mitochondrial membrane)
   Genes: TAZ1 [YPR140W]

309. MLCL (1-16:0, 2-16:1, 4-16:1):PC (1-18:1, 2-16:1) acyltransferase, mitochondrial membrane (r_2719), EC 2.3.1.23
   monolysocardiolipin (1-16:0, 2-16:1, 4-16:1) + phosphatidylcholine (1-18:1, 2-16:1) <-> cardiolipin (1-16:0, 2-16:1, 3-16:1, 4-16:1) + 1-acylglycerophosphocholine (18:1)  (mitochondrial membrane)
   Genes: TAZ1 [YPR140W]

310. MLCL (1-16:0, 2-16:1, 4-16:1):PC (1-18:1, 2-18:1) acyltransferase, mitochondrial membrane (r_2723), EC 2.3.1.23
   monolysocardiolipin (1-16:0, 2-16:1, 4-16:1) + phosphatidylcholine (1-18:1, 2-18:1) <-> cardiolipin (1-16:0, 2-16:1, 3-18:1, 4-16:1) + 1-acylglycerophosphocholine (18:1)  (mitochondrial membrane)
   Genes: TAZ1 [YPR140W]

311. MLCL (1-16:0, 2-16:1, 4-18:1):PC (1-18:1, 2-16:1) acyltransferase, mitochondrial membrane (r_2727), EC 2.3.1.23
   monolysocardiolipin (1-16:0, 2-16:1, 4-18:1) + phosphatidylcholine (1-18:1, 2-16:1) <-> cardiolipin (1-16:0, 2-16:1, 3-16:1, 4-18:1) + 1-acylglycerophosphocholine (18:1)  (mitochondrial membrane)
   Genes: TAZ1 [YPR140W]

312. MLCL (1-16:0, 2-16:1, 4-18:1):PC (1-18:1, 2-18:1) acyltransferase, mitochondrial membrane (r_2731), EC 2.3.1.23
   monolysocardiolipin (1-16:0, 2-16:1, 4-18:1) + phosphatidylcholine (1-18:1, 2-18:1) <-> 1-acylglycerophosphocholine (18:1) + cardiolipin (1-16:0, 2-16:1, 3-18:1, 4-18:1)  (mitochondrial membrane)
   Genes: TAZ1 [YPR140W]

313. MLCL (1-16:1, 2-16:1, 4-16:1):PC (1-18:1, 2-16:1) acyltransferase, mitochondrial membrane (r_2735), EC 2.3.1.23
   monolysocardiolipin (1-16:1, 2-16:1, 4-16:1) + phosphatidylcholine (1-18:1, 2-16:1) <-> cardiolipin (1-16:1, 2-16:1, 3-16:1, 4-16:1) + 1-acylglycerophosphocholine (18:1)  (mitochondrial membrane)
   Genes: TAZ1 [YPR140W]

314. MLCL (1-16:1, 2-16:1, 4-16:1):PC (1-18:1, 2-18:1) acyltransferase, mitochondrial membrane (r_2739), EC 2.3.1.23
   monolysocardiolipin (1-16:1, 2-16:1, 4-16:1) + phosphatidylcholine (1-18:1, 2-18:1) <-> cardiolipin (1-16:1, 2-16:1, 3-18:1, 4-16:1) + 1-acylglycerophosphocholine (18:1)  (mitochondrial membrane)
   Genes: TAZ1 [YPR140W]

315. MLCL (1-16:1, 2-16:1, 4-18:1):PC (1-18:1, 2-16:1) acyltransferase, mitochondrial membrane (r_2743), EC 2.3.1.23
   monolysocardiolipin (1-16:1, 2-16:1, 4-18:1) + phosphatidylcholine (1-18:1, 2-16:1) <-> cardiolipin (1-16:1, 2-16:1, 3-16:1, 4-18:1) + 1-acylglycerophosphocholine (18:1)  (mitochondrial membrane)
   Genes: TAZ1 [YPR140W]

316. MLCL (1-16:1, 2-16:1, 4-18:1):PC (1-18:1, 2-18:1) acyltransferase, mitochondrial membrane (r_2747), EC 2.3.1.23
   monolysocardiolipin (1-16:1, 2-16:1, 4-18:1) + phosphatidylcholine (1-18:1, 2-18:1) <-> 1-acylglycerophosphocholine (18:1) + cardiolipin (1-16:1, 2-16:1, 3-18:1, 4-18:1)  (mitochondrial membrane)
   Genes: TAZ1 [YPR140W]

317. MLCL (1-18:0, 2-16:1, 4-16:1):PC (1-18:1, 2-16:1) acyltransferase, mitochondrial membrane (r_2751), EC 2.3.1.23
   monolysocardiolipin (1-18:0, 2-16:1, 4-16:1) + phosphatidylcholine (1-18:1, 2-16:1) <-> cardiolipin (1-18:0, 2-16:1, 3-16:1, 4-16:1) + 1-acylglycerophosphocholine (18:1)  (mitochondrial membrane)
   Genes: TAZ1 [YPR140W]

318. MLCL (1-18:0, 2-16:1, 4-16:1):PC (1-18:1, 2-18:1) acyltransferase, mitochondrial membrane (r_2755), EC 2.3.1.23
   monolysocardiolipin (1-18:0, 2-16:1, 4-16:1) + phosphatidylcholine (1-18:1, 2-18:1) <-> cardiolipin (1-18:0, 2-16:1, 3-18:1, 4-16:1) + 1-acylglycerophosphocholine (18:1)  (mitochondrial membrane)
   Genes: TAZ1 [YPR140W]

319. MLCL (1-18:0, 2-16:1, 4-18:1):PC (1-18:1, 2-16:1) acyltransferase, mitochondrial membrane (r_2759), EC 2.3.1.23
   monolysocardiolipin (1-18:0, 2-16:1, 4-18:1) + phosphatidylcholine (1-18:1, 2-16:1) <-> cardiolipin (1-18:0, 2-16:1, 3-16:1, 4-18:1) + 1-acylglycerophosphocholine (18:1)  (mitochondrial membrane)
   Genes: TAZ1 [YPR140W]

320. MLCL (1-18:0, 2-16:1, 4-18:1):PC (1-18:1, 2-18:1) acyltransferase, mitochondrial membrane (r_2763), EC 2.3.1.23
   monolysocardiolipin (1-18:0, 2-16:1, 4-18:1) + phosphatidylcholine (1-18:1, 2-18:1) <-> 1-acylglycerophosphocholine (18:1) + cardiolipin (1-18:0, 2-16:1, 3-18:1, 4-18:1)  (mitochondrial membrane)
   Genes: TAZ1 [YPR140W]

321. MLCL (1-18:1, 2-16:1, 4-16:1):PC (1-18:1, 2-16:1) acyltransferase, mitochondrial membrane (r_2767), EC 2.3.1.23
   monolysocardiolipin (1-18:1, 2-16:1, 4-16:1) + phosphatidylcholine (1-18:1, 2-16:1) <-> cardiolipin (1-18:1, 2-16:1, 3-16:1, 4-16:1) + 1-acylglycerophosphocholine (18:1)  (mitochondrial membrane)
   Genes: TAZ1 [YPR140W]

322. MLCL (1-18:1, 2-16:1, 4-16:1):PC (1-18:1, 2-18:1) acyltransferase, mitochondrial membrane (r_2771), EC 2.3.1.23
   monolysocardiolipin (1-18:1, 2-16:1, 4-16:1) + phosphatidylcholine (1-18:1, 2-18:1) <-> cardiolipin (1-18:1, 2-16:1, 3-18:1, 4-16:1) + 1-acylglycerophosphocholine (18:1)  (mitochondrial membrane)
   Genes: TAZ1 [YPR140W]

323. MLCL (1-18:1, 2-16:1, 4-18:1):PC (1-18:1, 2-16:1) acyltransferase, mitochondrial membrane (r_2775), EC 2.3.1.23
   monolysocardiolipin (1-18:1, 2-16:1, 4-18:1) + phosphatidylcholine (1-18:1, 2-16:1) <-> cardiolipin (1-18:1, 2-16:1, 3-16:1, 4-18:1) + 1-acylglycerophosphocholine (18:1)  (mitochondrial membrane)
   Genes: TAZ1 [YPR140W]

324. MLCL (1-18:1, 2-16:1, 4-18:1):PC (1-18:1, 2-18:1) acyltransferase, mitochondrial membrane (r_2779), EC 2.3.1.23
   monolysocardiolipin (1-18:1, 2-16:1, 4-18:1) + phosphatidylcholine (1-18:1, 2-18:1) <-> 1-acylglycerophosphocholine (18:1) + cardiolipin (1-18:1, 2-16:1, 3-18:1, 4-18:1)  (mitochondrial membrane)
   Genes: TAZ1 [YPR140W]

325. MLCL (1-16:0, 2-18:1, 4-16:1):PC (1-18:1, 2-16:1) acyltransferase, mitochondrial membrane (r_2783), EC 2.3.1.23
   monolysocardiolipin (1-16:0, 2-18:1, 4-16:1) + phosphatidylcholine (1-18:1, 2-16:1) <-> cardiolipin (1-16:0, 2-18:1, 3-16:1, 4-16:1) + 1-acylglycerophosphocholine (18:1)  (mitochondrial membrane)
   Genes: TAZ1 [YPR140W]

326. MLCL (1-16:0, 2-18:1, 4-16:1):PC (1-18:1, 2-18:1) acyltransferase, mitochondrial membrane (r_2787), EC 2.3.1.23
   monolysocardiolipin (1-16:0, 2-18:1, 4-16:1) + phosphatidylcholine (1-18:1, 2-18:1) <-> cardiolipin (1-16:0, 2-18:1, 3-18:1, 4-16:1) + 1-acylglycerophosphocholine (18:1)  (mitochondrial membrane)
   Genes: TAZ1 [YPR140W]

327. MLCL (1-16:0, 2-18:1, 4-18:1):PC (1-18:1, 2-16:1) acyltransferase, mitochondrial membrane (r_2791), EC 2.3.1.23
   monolysocardiolipin (1-16:0, 2-18:1, 4-18:1) + phosphatidylcholine (1-18:1, 2-16:1) <-> cardiolipin (1-16:0, 2-18:1, 3-16:1, 4-18:1) + 1-acylglycerophosphocholine (18:1)  (mitochondrial membrane)
   Genes: TAZ1 [YPR140W]

328. MLCL (1-16:0, 2-18:1, 4-18:1):PC (1-18:1, 2-18:1) acyltransferase, mitochondrial membrane (r_2795), EC 2.3.1.23
   monolysocardiolipin (1-16:0, 2-18:1, 4-18:1) + phosphatidylcholine (1-18:1, 2-18:1) <-> 1-acylglycerophosphocholine (18:1) + cardiolipin (1-16:0, 2-18:1, 3-18:1, 4-18:1)  (mitochondrial membrane)
   Genes: TAZ1 [YPR140W]